One subsystem of Roseburia_intestinalis_M50/1_SEED_model (LuisSoares/MMinte), a genome-scale metabolic model of Roseburia intestinalis M50/1: 3 reactions and 6 genes.
The model file names no subsystems; reactions are grouped by the subsystem or pathway that their identifiers have in BiGG, VMH, KEGG or MetaCyc, so a group may be only a fragment of its pathway.

1. galactarate hydro lyase 5 dehydro 4 deoxy D glucarate forming, EC 4.2.1.42
   D-Mucic acid → H2O + 5-Dehydro-4-deoxy-D-glucarate  (cytosol_0)
   Genes: fig|657315.3.peg.1520 or fig|657315.3.peg.1484 or RefSeq.657315.3.FP929049.CDS.430286.431368.fwd

2. rxn07493, EC 2.7.7.-, 2.7.7.69
   Phosphate + H+ + GDP-L-galactose ⇌ GDP + L-Galactose 1-phosphate  (cytosol_0)
   Genes: fig|657315.3.peg.2656

3. 2-Dehydro-3-deoxy-L-arabinonate hydro-lyase, EC 4.2.1.141, 4.2.1.43
   2-Dehydro-3-deoxy-L-pentonate → H2O + 2,5-Dioxopentanoate  (cytosol_0)
   Genes: fig|657315.3.peg.1922 or RefSeq.657315.3.FP929049.CDS.828039.829073.fwd

Subsystem: Ascorbate and aldarate metabolism